finalModels (diCenzo-GC/S_meliloti_pSymA_swapping): Citrate cycle (TCA cycle)
Organism: an organism or community that the file does not name
12 reactions and 10 genes.
The model file names no subsystems; reactions are grouped by the subsystem or pathway that their identifiers have in BiGG, VMH, KEGG or MetaCyc, so a group may be only a fragment of its pathway.

reaction | equation | compartment | EC | gene rule | PMID
rxn00250_c0: Pyruvate:carbon-dioxide ligase (ADP-forming) | ATP + Pyruvate + H2CO3 ⇌ H+ + Phosphate + ADP + Oxaloacetate | cytosol | 6.4.1.1 | Annotated_BL225C.CDS.10183 | -
rxn00248_c0: (S)-malate:NAD+ oxidoreductase | NAD + L-Malate ⇌ NADH + H+ + Oxaloacetate | cytosol | 1.1.1.299, 1.1.1.37 | Annotated_BL225C.CDS.10017 | -
rxn00256_c0: Citrate oxaloacetate-lyase ((pro-3S)-CH2COO- -> acetyl-CoA) | H2O + Acetyl-CoA + Oxaloacetate → CoA + H+ + Citrate | cytosol | 2.3.3.1, 2.3.3.16, 2.3.3.3 | Annotated_BL225C.CDS.8281 | -
rxn00974_c0: citrate hydro-lyase | Citrate ⇌ H2O + cis-Aconitate | cytosol | 4.2.1.3, 4.2.1.4 | Annotated_BL225C.CDS.10136 | -
rxn01388_c0: isocitrate hydro-lyase | Isocitrate ⇌ H2O + cis-Aconitate | cytosol | 4.2.1.3 | Annotated_BL225C.CDS.10136 | -
rxn00285_c0: Succinate:CoA ligase (ADP-forming) | CoA + ATP + Succinate ⇌ Phosphate + ADP + Succinyl-CoA | cytosol | 6.2.1.5 | Annotated_BL225C.CDS.10016 and Annotated_BL225C.CDS.10015 | -
rxn01872_c0: succinyl-CoA:enzyme N6-(dihydrolipoyl)lysine S-succinyltransferase | Succinyl-CoA + Dihydrolipoamide ⇌ CoA + S-Succinyldihydrolipoamide | cytosol | 2.3.1.61 | Annotated_BL225C.CDS.10013 and Annotated_BL225C.CDS.10014 | -
rxn00799_c0: (S)-Malate hydro-lyase | L-Malate ⇌ H2O + Fumarate | cytosol | 4.2.1.2 | Annotated_BL225C.CDS.8744 | -
rxn01387_c0: Isocitrate:NADP+ oxidoreductase (decarboxylating) | NADP + Isocitrate ⇌ NADPH + H+ + Oxalosuccinate | cytosol | 1.1.1.42 | Annotated_BL225C.CDS.8678 | -
rxn00199_c0: Oxalosuccinate:NADP+ oxidoreductase (decarboxylating) | H+ + Oxalosuccinate → CO2 + 2-Oxoglutarate | cytosol | 1.1.1.42, 4.1.1.- | Annotated_BL225C.CDS.8678 | -
rxn00441_c0: 2-Oxoglutarate:Thiamin diphosphate 2-oxidoreductase(decarboxylating | TPP + H+ + 2-Oxoglutarate → CO2 + 3-Carboxy-1-hydroxypropyl-ThPP | cytosol | 1.2.4.2 | Annotated_BL225C.CDS.10014 | -
rxn02376_c0: 3-Carboxy-1-hydroxypropyl-ThPP:lipoamde | 3-Carboxy-1-hydroxypropyl-ThPP + Lipoamide → TPP + S-Succinyldihydrolipoamide | cytosol | 1.2.4.2 | Annotated_BL225C.CDS.10014 | -

Genes: Annotated_BL225C.CDS.10183, Annotated_BL225C.CDS.8678, Annotated_BL225C.CDS.10017, Annotated_BL225C.CDS.8281, Annotated_BL225C.CDS.10016, Annotated_BL225C.CDS.10015, Annotated_BL225C.CDS.10014, Annotated_BL225C.CDS.8744, Annotated_BL225C.CDS.10136, Annotated_BL225C.CDS.10013